Cardiolipin Biosynthesis CL(16:1(9Z)/20:3(11Z,14Z,17Z)/18:0/16:0) (SMP0210819)

Organism: Homo sapiens
Category: Metabolite Pathway / Metabolic

Description
Cardiolipin (CL) is an important component of the inner mitochondrial membrane where it constitutes about 20% of the total lipid composition. It is essential for the optimal function of numerous enzymes that are involved in mitochondrial energy metabolism (Wikipedia). Cardiolipin biosynthesis occurs mainly in the mitochondria, but there also exists an alternative synthesis route for CDP-diacylglycerol that takes place in the endoplasmic reticulum. This second route may supplement this pathway. All membrane-localized enzymes are coloured dark green in the image. First, dihydroxyacetone phosphate (or glycerone phosphate) from glycolysis is used by the cytosolic enzyme glycerol-3-phosphate dehydrogenase [NAD(+)] to synthesize sn-glycerol 3-phosphate. Second, the mitochondrial outer membrane enzyme glycerol-3-phosphate acyltransferase esterifies an acyl-group to the sn-1 position of sn-glycerol 3-phosphate to form 1-acyl-sn-glycerol 3-phosphate (lysophosphatidic acid or LPA). Third, the enzyme 1-acyl-sn-glycerol-3-phosphate acyltransferase converts LPA into phosphatidic acid (PA or 1,2-diacyl-sn-glycerol 3-phosphate) by esterifying an acyl-group to the sn-2 position of the glycerol backbone. PA is then transferred to the inner mitochondrial membrane to continue cardiolipin synthesis. Fourth, magnesium-dependent phosphatidate cytidylyltransferase catalyzes the conversion of PA into CDP-diacylglycerol. Fifth, CDP-diacylglycerol--glycerol-3-phosphate 3-phosphatidyltransferase synthesizes phosphatidylglycerophosphate (PGP). Sixth, phosphatidylglycerophosphatase and protein-tyrosine phosphatase dephosphorylates PGP to form phosphatidylglycerol (PG). Last, cardiolipin synthase catalyzes the synthesis of cardiolipin by transferring a phosphatidyl group from a second CDP-diacylglycerol to PG. It requires a divalent metal cation cofactor.

Reactions among these elements
1. Dihydroxyacetone phosphate + NADH => Glycerol 3-phosphate + NAD; catalysed by Glycerol-3-phosphate dehydrogenase [NAD(+)], cytoplasmic (GPD1)

Proteins
Glycerol-3-phosphate dehydrogenase [NAD(+)], cytoplasmic (GPD1, P21695); 1-Acyl-sn-glycerol-3-phosphate acyltransferase epsilon (AGPAT5, Q9NUQ2); Phosphatidate cytidylyltransferase 2 (CDS2, O95674); CDP-diacylglycerol--glycerol-3-phosphate 3-phosphatidyltransferase, mitochondrial (PGS1, Q32NB8); Phosphatidylglycerophosphatase and protein-tyrosine phosphatase 1 (PTPMT1, Q8WUK0); Cardiolipin synthase (CRLS1, Q9UJA2); Glycerol-3-phosphate acyltransferase

Genes in the diagram
GPAM

Metabolites
CDP-DG(18:0/16:0); Coenzyme A; Cytidine monophosphate; Cytidine triphosphate; Dihydroxyacetone phosphate; Eicosatrienoyl-CoA; Glycerol 3-phosphate; Hydrogen Ion; LysoPA(16:1(9Z)/0:0); NAD; NADH; PG(16:0/16:0); Phosphate; Pyrophosphate; Water

References
PMID 16678169, PMID 21173190, PMID 22409430, PMID 16460752, PMID 24549054, PMID 7772607, PMID 14702039, PMID 17974005